1155766.14 (emmamglass/PATHGENN): beta-Alanine metabolism
Organism: Enterococcus faecium Aus0004
3 reactions and 4 genes.
The model file names no subsystems; reactions are grouped by the subsystem or pathway that their identifiers have in BiGG, VMH, KEGG or MetaCyc, so a group may be only a fragment of its pathway.
Identifiers like vni:VIBNI_A2557 are KEGG genes, often of other species, which seem to stand in for this genome's matching genes.

1. L-Aspartate 1-Carboxy-Lyase (Beta-Alanine-Forming) (rxn00346_c), EC 4.1.1.11, 4.1.1.15
   L-Aspartate + H+ -> beta-Alanine + CO2  (cytosol)
   Genes: vni:VIBNI_A2557 or mme:Marme_2120

2. Malonyl-CoA Decarboxylase (rxn32740_c), EC 4.1.1.9
   H+ + Malonyl-CoA -> CO2 + Acetyl-CoA  (cytosol)
   Genes: sme:SMa0151

3. 3-Hydroxypropionyl-CoA hydro-lyase (rxn32064_c), EC 4.2.1.116, 4.2.1.17
   3-Hydroxypropanoyl-CoA <-> H2O + Acrylyl-CoA  (cytosol)
   Genes: dex:HWD60_13890

Genes: vni:VIBNI_A2557, mme:Marme_2120, sme:SMa0151, dex:HWD60_13890